1290.0 (lanl/friendlyNets): Riboflavin metabolism
Organism: Staphylococcus hominis
10 reactions and 5 genes.
The model file names no subsystems; reactions are grouped by the subsystem or pathway that their identifiers have in BiGG, VMH, KEGG or MetaCyc, so a group may be only a fragment of its pathway.

reaction | equation | compartment | EC | gene rule | PMID
D-ribulose 5-phosphate formate-lyase (L-3,4-dihydroxybutan-2-one 4-phosphate-forming) | D-Ribulose5-phosphate -> Formate + 3-4-dihydroxy-2-butanone4-phosphate + H+ | cytosol | 4.1.99.12 | QKW66941.1 | -
5-amino-6-(D-ribitylamino)uracil butanedionetransferase | 4--1-D-Ribitylamino-5-aminouracil + 3-4-dihydroxy-2-butanone4-phosphate -> 6-7-Dimethyl-8--1-D-ribityllumazine + 2 H2O + Phosphate + H+ | cytosol | 2.5.1.78 | QKW66942.1 | -
6,7-Dimethyl-8-(1-D-ribityl)lumazine:6,7-dimethyl-8-(1-D-ribityl)lumazine 2,3-butanediyltransferase | H+ + 2 6-7-Dimethyl-8--1-D-ribityllumazine -> Riboflavin + 4--1-D-Ribitylamino-5-aminouracil | cytosol | 2.5.1.9 | QKW66940.1 | -
ATP:riboflavin 5'-phosphotransferase | Riboflavin + ATP -> FMN + ADP + H+ | cytosol | 2.7.1.26 | QKW67356.1 | -
ATP:FMN adenylyltransferase | ATP + FMN -> PPi + FAD | cytosol | 2.7.7.2 | QKW67356.1 | -
GTP 7,8-8,9-dihydrolase (diphosphate-forming) | GTP + 3 H2O -> 2,5-Diamino-6-(5'-phosphoribosylamino)-4-pyrimidineone + PPi + Formate + 3 H+ | cytosol | 3.5.4.25 | QKW66941.1 | -
2,5-Diamino-6-hydroxy-4-(5-phosphoribosylamino)-pyrimidine 2-aminohydrolase | H2O + H+ + 2,5-Diamino-6-(5'-phosphoribosylamino)-4-pyrimidineone -> 5-Amino-6--5-phosphoribosylaminouracil + NH3 | cytosol | 3.5.4.26 | QKW66939.1 | -
5-amino-6-(5-phosphoribitylamino)uracil:NADP+ 1'-oxidoreductase | 5-Amino-6--5-phosphoribitylaminouracil + NADP <-> NADPH + H+ + 5-Amino-6--5-phosphoribosylaminouracil | cytosol | 1.1.1.193 | QKW66939.1 | -
2,5-diamino-6-(5-phospho-D-ribitylamino)pyrimidin-4(3H)-one:NAD+ 1'-oxidoreductase | NADH + H+ + 2,5-Diamino-6-(5'-phosphoribosylamino)-4-pyrimidineone -> NAD + 2,5-diamino-6-ribitylamino-4(3H)-pyrimidinone 5'-phosphate | cytosol | 1.1.1.302 | - | -
2,5-diamino-6-ribitylamino-4(3H)-pyrimidinone 5'-phosphate deaminase | 2,5-diamino-6-ribitylamino-4(3H)-pyrimidinone 5'-phosphate + H2O + H+ -> NH3 + 5-Amino-6--5-phosphoribitylaminouracil | cytosol | 3.5.4.- | QKW66939.1 | -

Genes: QKW66941.1, QKW67356.1, QKW66942.1, QKW66940.1, QKW66939.1